Biosynthesis of unsaturated fatty acids - Salmonella enterica subsp. enterica serovar Typhimurium ST4/74
KEGG pathway seb01040
Organism: Salmonella enterica subsp. enterica serovar Typhimurium ST4/74 (Prokaryotes > Bacteria > Enterobacteria > Salmonella)
The steps and any description are KEGG's general ones. This genome's genes are matched to them by orthology.
Class: Metabolism > Lipid metabolism

Reactions
Palmitoyl-CoA => Hexadecanoic acid. Palmitoyl-CoA + H2O <=> CoA + Hexadecanoic acid (R01274, EC 3.1.2.2, 3.1.2.20, 3.1.2.-). Catalysed by acyl-CoA thioesterase I: tesA (STM474_0527); acyl-CoA thioesterase II: tesB (STM474_0485); acyl-CoA thioesterase: yciA (STM474_1753).
